Plant polysaccharide degradation in Escherichia coli 97 0264
Subsystem of AGORA2 Escherichia coli 97 0264, a genome-scale metabolic model of Escherichia coli 97 0264, version 2.01. It holds 6 reactions and 6 genes.

reaction | equation | compartment | EC | gene rule | PMID
ABGAFT: UDP-apiose:apigenin 7-O-beta-D-glucoside 2-O-beta-D-apiofuranosyltransferase | Apigenin 7-O-beta-D-glucoside + UDP-apiose <-> Apigenin 7-O-[beta-D-apiosyl-(1->2)-beta-D-glucoside] + H+ + UDP | cytosol | - | EC970264_RS22695 | -
ARABPT: ATP:L-arabinose 1-phosphotransferase | L-arabinose + ATP <-> ADP + beta-L-Arabinose 1-phosphate | cytosol | - | EC970264_RS14400 or WP_000144052.1 | -
GALS3: a-galactosidase (melibiose) | H2O + Melibiose -> D-Galactose + D-glucose | cytosol | 3.2.1.22 | EC970264_RS13240 | -
STYSGH: a-galactosidase (stachyose) | H2O + Stachyose <-> D-Galactose + Raffinose | cytosol | 3.2.1.22 | EC970264_RS13240 | -
RAFGH: Raffinose galactohydrolase | H2O + Raffinose -> D-Galactose + Sucrose | cytosol | 3.2.1.22 | EC970264_RS13240 | -
SUCR: sucrose hydrolyzing enzyme | H2O + Sucrose -> D-Fructose + D-glucose | cytosol | 3.2.1.26 | EC970264_RS10370 or WP_000649001.1 | -

Genes: EC970264_RS22695, EC970264_RS14400, WP_000144052.1, EC970264_RS13240, EC970264_RS10370, WP_000649001.1